Sulfur metabolism in Elizabethkingia anophelis NUHP1
Subsystem of KBase model GCF_000495935.2, a genome-scale metabolic model of Elizabethkingia anophelis NUHP1. It holds 3 reactions and 3 genes.
The model file names no subsystems; reactions are grouped by the subsystem or pathway that their identifiers have in BiGG, VMH, KEGG or MetaCyc, so a group may be only a fragment of its pathway.

reaction | equation | compartment | EC | gene rule | PMID
AMP,sulfite:thioredoxin-disulfide oxidoreductase(adenosine-5'-phosphosulfate-forming) | APS + trdrd -> AMP + H+ + Sulfite + trdox | cytosol | 1.8.4.10 | BD94_RS16000 | -
hydrogen-sulfide:NADP+ oxidoreductase | 3 H2O + 3 NADP + H2S <-> 3 NADPH + 3 H+ + Sulfite | cytosol | 1.8.1.2, 1.8.2.2 | BD94_RS15970 and BD94_RS15965 | -
adenosine 3',5'-bisphosphate,sulfite:oxidized-thioredoxin oxidoreductase (3'-phosphoadenosine-5'-phosphosulfate -forming) | 3-phosphoadenylylsulfate + trdrd -> Adenosine 3-5-bisphosphate + H+ + Sulfite + trdox | cytosol | 1.8.4.8 | BD94_RS16000 | -

Genes: BD94_RS16000, BD94_RS15970, BD94_RS15965